EMBL GEMs Variovorax paradoxus 110B: Histidine metabolism
Organism: Variovorax paradoxus 110B
16 reactions and 24 genes.
The model file names no subsystems; reactions are grouped by the subsystem or pathway that their identifiers have in BiGG, VMH, KEGG or MetaCyc, so a group may be only a fragment of its pathway.

- ATP + Alpha-D-Ribose 5-phosphate ⇌ AMP + H+ + 5-Phospho-alpha-D-ribose 1-diphosphate in the cytosol. Phosphoribosylpyrophosphate synthetase (EC 2.7.6.1), encoded by FHY06_RS31900 [WP_019656422_1].
- ATP + 5-Phospho-alpha-D-ribose 1-diphosphate → Diphosphate + 1-(5-Phosphoribosyl)-ATP in the cytosol. ATP phosphoribosyltransferase (EC 2.4.2.17), encoded by hisG [WP_019654410_1].
- H2O + 1-(5-Phosphoribosyl)-ATP → H+ + Diphosphate + 1-(5-Phosphoribosyl)-AMP in the cytosol. Phosphoribosyl-ATP pyrophosphatase (EC 3.6.1.31), encoded by WP_019654396.1.
- H2O + 1-(5-Phosphoribosyl)-AMP → 1-(5-Phosphoribosyl)-5-[(5-phosphoribosylamino)methylideneamino]imidazole-4-carboxamide in the cytosol. Phosphoribosyl-AMP cyclohydrolase (EC 3.5.4.19), encoded by WP_019654397.1.
- 1-(5-Phosphoribosyl)-5-[(5-phosphoribosylamino)methylideneamino]imidazole-4-carboxamide ⇌ 5-[(5-phospho-1-deoxyribulos-1-ylamino)methylideneamino]-1-(5-phosphoribosyl)imidazole-4-carboxamide in the cytosol. 1-(5-phosphoribosyl)-5-[(5-phosphoribosylamino)methylideneamino)imidazole-4-carboxamide isomerase (EC 5.3.1.16), encoded by WP_019654403.1.
- L-Glutamine + 5-[(5-phospho-1-deoxyribulos-1-ylamino)methylideneamino]-1-(5-phosphoribosyl)imidazole-4-carboxamide → 5-Amino-1-(5-Phospho-D-ribosyl)imidazole-4-carboxamide + D-erythro-1-(Imidazol-4-yl)glycerol 3-phosphate + L-Glutamate + H+ in the cytosol. Imidazole-glycerol-3-phosphate synthase (EC 4.1.3.-), encoded by hisF [WP_019654398_1] and WP_019654404.1.
- D-erythro-1-(Imidazol-4-yl)glycerol 3-phosphate → H2O + 3-(Imidazol-4-yl)-2-oxopropyl phosphate in the cytosol. Imidazoleglycerol-phosphate dehydratase (EC 4.2.1.19), encoded by hisB [WP_019654405_1].
- L-Glutamate + 3-(Imidazol-4-yl)-2-oxopropyl phosphate → 2-Oxoglutarate + L-Histidinol phosphate in the cytosol. Histidinol-phosphate transaminase (EC 2.6.1.9), encoded by WP_019654406.1 or WP_019654649.1 or WP_019655617.1.
- H2O + L-Histidinol phosphate → L-Histidinol + Phosphate in the cytosol. Histidinol-phosphatase (EC 3.1.3.15), encoded by FHY06_RS11725 [WP_019653450_1] or gmhB [WP_019658499_1].
- H2O + L-Histidinol + 2 NAD+ → 3 H+ + L-Histidine + 2 NADH in the cytosol. Histidinol dehydrogenase (EC 1.1.1.23), encoded by WP_019654409.1.
- L-Histidine → Ammonium + Urocanate in the cytosol. Histidase r (EC 4.3.1.3), encoded by WP_019655380.1 or WP_019657580.1 or WP_019658454.1.
- H2O + Urocanate → 4-Imidazolone-5-propanoate in the cytosol. Urocanase (EC 4.2.1.49), encoded by WP_019658453.1.
- H2O + 4-Imidazolone-5-propanoate → H+ + N-Formimidoyl-L-glutamate in the cytosol. Imidazolonepropionase (EC 3.5.2.7), encoded by WP_019657281.1 or WP_019658448.1 or WP_080647895.1.
- H+ + H2O + N-Formimidoyl-L-glutamate → L-Glutamate + Formamide in the cytosol. Formimidoylglutamase (EC 3.5.3.8), no gene assigned.
- 2 H+ + H2O + N-Formimidoyl-L-glutamate → Ammonia + N-Formyl-L-glutamate in the cytosol. FORGLUIH (EC 3.5.3.13), encoded by WP_019658447.1.
- H2O + N-Formyl-L-glutamate → Formate + L-Glutamate + 2 H+ in the cytosol. N-Formyl-L-glutamate amidohydrolase (EC 3.5.1.68), encoded by WP_019653804.1 or hutG [WP_020723436_1].

Genes: hisG, WP_019658447.1, WP_019655380.1, WP_019657580.1, WP_019658454.1, WP_019654409.1, FHY06_RS11725, gmhB, WP_019654406.1, WP_019654649.1, WP_019655617.1, hisF, WP_019654404.1, hisB, WP_019657281.1, WP_019658448.1, WP_080647895.1, WP_019653804.1, hutG, WP_019654397.1, WP_019654396.1, WP_019654403.1, FHY06_RS31900, WP_019658453.1